# Cardiolipin Biosynthesis CL(a-13:0/i-20:0/i-22:0/25:0) (SMP0477872)

Organism: Homo sapiens
Category: Metabolite Pathway / Metabolic

## Description
Cardiolipin (CL) is an important component of the inner mitochondrial membrane where it constitutes about 20% of the total lipid composition. It is essential for the optimal function of numerous enzymes that are involved in mitochondrial energy metabolism (Wikipedia). Cardiolipin biosynthesis occurs mainly in the mitochondria, but there also exists an alternative synthesis route for CDP-diacylglycerol that takes place in the endoplasmic reticulum. This second route may supplement this pathway. All membrane-localized enzymes are coloured dark green in the image. First, dihydroxyacetone phosphate (or glycerone phosphate) from glycolysis is used by the cytosolic enzyme glycerol-3-phosphate dehydrogenase [NAD(+)] to synthesize sn-glycerol 3-phosphate. Second, the mitochondrial outer membrane enzyme glycerol-3-phosphate acyltransferase esterifies an acyl-group to the sn-1 position of sn-glycerol 3-phosphate to form 1-acyl-sn-glycerol 3-phosphate (lysophosphatidic acid or LPA). Third, the enzyme 1-acyl-sn-glycerol-3-phosphate acyltransferase converts LPA into phosphatidic acid (PA or 1,2-diacyl-sn-glycerol 3-phosphate) by esterifying an acyl-group to the sn-2 position of the glycerol backbone. PA is then transferred to the inner mitochondrial membrane to continue cardiolipin synthesis. Fourth, magnesium-dependent phosphatidate cytidylyltransferase catalyzes the conversion of PA into CDP-diacylglycerol. Fifth, CDP-diacylglycerol--glycerol-3-phosphate 3-phosphatidyltransferase synthesizes phosphatidylglycerophosphate (PGP). Sixth, phosphatidylglycerophosphatase and protein-tyrosine phosphatase dephosphorylates PGP to form phosphatidylglycerol (PG). Last, cardiolipin synthase catalyzes the synthesis of cardiolipin by transferring a phosphatidyl group from a second CDP-diacylglycerol to PG. It requires a divalent metal cation cofactor.

## Proteins
Glycerol-3-phosphate dehydrogenase [NAD(+)], cytoplasmic (GPD1, P21695); 1-Acyl-sn-glycerol-3-phosphate acyltransferase epsilon (AGPAT5, Q9NUQ2); Phosphatidate cytidylyltransferase 2 (CDS2, O95674); CDP-diacylglycerol--glycerol-3-phosphate 3-phosphatidyltransferase, mitochondrial (PGS1, Q32NB8); Phosphatidylglycerophosphatase and protein-tyrosine phosphatase 1 (PTPMT1, Q8WUK0); Cardiolipin synthase (CRLS1, Q9UJA2); Glycerol-3-phosphate acyltransferase

## Genes in the diagram
GPAM

## Metabolites
Anteisotridecanoyl-CoA; CDP-DG(a-13:0/i-20:0); Coenzyme A; Cytidine monophosphate; Cytidine triphosphate; Dihydroxyacetone phosphate; Glycerol 3-phosphate; Hydrogen Ion; Isoeicosanoyl-CoA; LysoPA(a-13:0/0:0); NAD; NADH; PA(a-13:0/i-20:0); PG(16:0/16:0); PGP(a-13:0/i-20:0); Phosphate; Pyrophosphate; Water

## Reactions among these elements
1. Dihydroxyacetone phosphate + NADH => Glycerol 3-phosphate + NAD; catalyst: Glycerol-3-phosphate dehydrogenase [NAD(+)], cytoplasmic (GPD1)
2. Anteisotridecanoyl-CoA + Glycerol 3-phosphate => Coenzyme A + LysoPA(a-13:0/0:0); catalyst: Glycerol-3-phosphate acyltransferase (GPAM)
3. LysoPA(a-13:0/0:0) + Isoeicosanoyl-CoA => PA(a-13:0/i-20:0) + Coenzyme A; catalyst: 1-Acyl-sn-glycerol-3-phosphate acyltransferase epsilon (AGPAT5)
4. Cytidine triphosphate + PA(a-13:0/i-20:0) => Pyrophosphate + CDP-DG(a-13:0/i-20:0); catalyst: Phosphatidate cytidylyltransferase 2 (CDS2)
5. CDP-DG(a-13:0/i-20:0) + Glycerol 3-phosphate => PGP(a-13:0/i-20:0) + Cytidine monophosphate; catalyst: CDP-diacylglycerol--glycerol-3-phosphate 3-phosphatidyltransferase, mitochondrial (PGS1)

## References
PMID 16678169, PMID 21173190, PMID 22409430, PMID 16460752, PMID 24549054, PMID 7772607, PMID 14702039, PMID 17974005